# Starch and sucrose metabolism - Synechococcus sp. KORDI-100
KEGG pathway synk00500
Organism: Synechococcus sp. KORDI-100 (Prokaryotes > Bacteria > Cyanobacteriota > Synechococcus)
The steps and any description are KEGG's general ones. This genome's genes are matched to them by orthology.
Class: Metabolism > Carbohydrate metabolism

Glycogen biosynthesis, glucose-1P => glycogen/starch (module M00854, complete in this genome):
1. D-Glucose 1-phosphate => UDP-glucose. Reaction R00289. No gene is listed for this step.
2. UDP-glucose => Amylose. Reaction R00292. No gene is listed for this step.
3. From the substrate of step 1: D-Glucose 1-phosphate => ADP-glucose. ATP + D-Glucose 1-phosphate <=> Diphosphate + ADP-glucose (R00948, EC 2.7.7.27). Catalysed by glucose-1-phosphate adenylyltransferase: glgC (KR100_09405).
4. ADP-glucose => Amylose. ADP-glucose + Amylose <=> ADP + Amylose (R02421, EC 2.4.1.21). Catalysed by starch synthase: KR100_07945.
5. Amylose <=> Starch (R02110, EC 2.4.1.18). Catalysed by 1,4-alpha-glucan branching enzyme: KR100_11010; 1,4-alpha-glucan branching enzyme: KR100_05845.

Glycogen degradation, glycogen => glucose-6P (module M00855, partly present):
1. Starch => D-Glucose 1-phosphate. Starch + Orthophosphate <=> Amylose + D-Glucose 1-phosphate (R02111, EC 2.4.1.1). Catalysed by glycogen phosphorylase: KR100_02060; 4-alpha-glucanotransferase: KR100_07635.
2. D-Glucose 1-phosphate <=> D-Glucose 6-phosphate (R08639, EC 5.4.2.2). Catalysed by phosphoglucomutase: KR100_14205.

Further reactions:
  Starch => Maltodextrin. Starch + n H2O <=> (n+1) Maltodextrin (R11261, EC 3.2.1.68). Catalysed by isoamylase: KR100_04030, KR100_13015.
  D-Glucose => D-Glucose 6-phosphate. ATP + D-Glucose <=> ADP + D-Glucose 6-phosphate (R00299, EC 2.7.1.2). Catalysed by glucokinase: KR100_10940; glucokinase: KR100_10975.
  D-Glucose 6-phosphate <=> D-Fructose 6-phosphate (R00771, EC 5.3.1.9). Catalysed by glucose-6-phosphate isomerase: pgi (KR100_08835).
  Cellobiose => D-Glucose. Cellobiose + H2O <=> 2 D-Glucose (R00306, EC 3.2.1.21). Catalysed by beta-glucosidase: KR100_14575.
  Cellodextrin => Cellobiose + D-Glucose. Cellodextrin + (n-2) H2O <=> (n-2) D-Glucose + Cellobiose (R02887, EC 3.2.1.21). Catalysed by beta-glucosidase: KR100_14575.
  Starch <=> Dextrin + Maltose (R02112, EC 3.2.1.1). Catalysed by maltose alpha-D-glucosyltransferase / alpha-amylase: KR100_03960.
  Maltose <=> alpha,alpha-Trehalose (R01557, EC 5.4.99.16). Catalysed by maltose alpha-D-glucosyltransferase / alpha-amylase: KR100_03960.
  Maltose => D-Glucose + Amylose. Amylose + n D-Glucose <=> n Maltose (R05196, EC 2.4.1.25). Catalysed by 4-alpha-glucanotransferase: KR100_07635.
  Starch <=> Cyclomaltodextrin (R11260, EC 2.4.1.19). Catalysed by cyclomaltodextrin glucanotransferase: KR100_09975.
  Maltodextrin => Maltose. Maltodextrin + H2O <=> Maltose (R11262, EC 3.2.1.1). Catalysed by maltose alpha-D-glucosyltransferase / alpha-amylase: KR100_03960.
  UDP-glucose => Sucrose 6'-phosphate. UDP-glucose + D-Fructose 6-phosphate <=> UDP + Sucrose 6'-phosphate (R00766, EC 2.4.1.14). Catalysed by sucrose-phosphate synthase: KR100_00785.
  D-Fructose => D-Fructose 6-phosphate. ATP + D-Fructose <=> ADP + D-Fructose 6-phosphate (R00760, EC 2.7.1.4). Catalysed by fructokinase: KR100_01710.
  Sucrose <=> D-Fructose + D-Glucose 1-phosphate. Sucrose + Orthophosphate <=> D-Fructose + D-Glucose 1-phosphate (R00803, EC 2.4.1.7). Catalysed by sucrose phosphorylase: KR100_00395.
  beta-D-Glucoside => D-Glucose. beta-D-Glucoside + H2O <=> D-Glucose + ROH (R03527, EC 3.2.1.21). Catalysed by beta-glucosidase: KR100_14575.

Compounds on the reference map, across all species:
UDP-glucose; D-Glucose; D-Fructose 6-phosphate; Sucrose; D-Glucose 6-phosphate; D-Fructose; D-Glucose 1-phosphate; Cellobiose; Maltose; Isomaltose; Starch; Dextran; GDP-glucose; ADP-glucose; CDP-glucose; beta-D-Glucose 1-phosphate; alpha,alpha'-Trehalose 6-phosphate; Amylose; Dextrin; Cellulose; beta-D-Glucoside; 1,3-beta-D-Glucan; Cyclomaltodextrin; alpha,alpha-Trehalose; alpha-D-Glucose 1,6-bisphosphate; Levanbiose; Cellodextrin; Maltodextrin; Sucrose 6'-phosphate; Maltose 6'-phosphate; (2,1-beta-D-Fructosyl)n; 6-Phospho-beta-D-glucosyl-(1,4)-D-glucose; 3-Ketosucrose; Levan; 1-alpha-D-[(1->4)-alpha-D-Glucosyl](n-1)-alpha-D-glucopyranoside; Sucrose 6-phosphate; alpha-Maltose 1-phosphate

Modules complete in this genome:
  Glycogen biosynthesis, glucose-1P => glycogen/starch (M00854)

Related pathways:
  Glycolysis / Gluconeogenesis; Amino sugar and nucleotide sugar metabolism
